Vitamins and Cofactor Biosynthesis in an organism or community that the file does not name
Subsystem of CP012830 (sDiegoMart/coralme), a genome-scale metabolic model of an organism or community that the file does not name. It holds 3 reactions and 4 genes.
The model file names no subsystems; reactions are grouped by the subsystem or pathway that their identifiers have in BiGG, VMH, KEGG or MetaCyc, so a group may be only a fragment of its pathway.

1. Phosphopantothenate-cysteine ligase, EC 6.3.2.5, 4.1.1.36
   L-Cysteine + CTP + D-4'-Phosphopantothenate => Phosphate + H+ + N-((R)-4-Phosphopantothenoyl)-L-cysteine + CDP  (cytosol)
   Genes: G_PA14_70240

2. Cob(II)yrinic acid a,c-diamide reductase, EC 1.13.11.79
   Nicotinamide adenine dinucleotide - reduced + 2 Cob(II)yrinate a,c diamide => H+ + Nicotinamide adenine dinucleotide + 2 Cob(I)yrinate a,c diamide  (cytosol)
   Genes: G_PA14_47750

3. Adenosylcobinamide-phosphate synthase, EC 6.3.1.10
   ATP + 1-Aminopropan-2-ol + Adenosylcobyric acid => ADP + Phosphate + H+ + Adenosyl cobinamide  (cytosol)
   Genes: G_PA14_47720 and G_PA14_47730

Genes: G_PA14_70240, G_PA14_47750, G_PA14_47720, G_PA14_47730